One subsystem of GCA_000742135.1 (dienerlab/2026_strain_course), a genome-scale metabolic model of an organism or community that the file does not name: 7 reactions and 5 genes.

- ATP + D-Ribulose -> H+ + ADP + D-Ribulose5-phosphate in the cytosol. ATP:D-ribulose 5-phosphotransferase (EC 2.7.1.16), encoded by KN046818_1_519.
- L-Arabinose <-> L-Ribulose in the cytosol. L-Arabinose aldose-ketose-isomerase (EC 5.3.1.4), encoded by KN046818_1_518.
- ATP + L-Ribulose -> H+ + ADP + L-ribulose-5-phosphate in the cytosol. ATP:L-ribulose 5-phosphotransferase (EC 2.7.1.16), encoded by KN046818_1_519.
- L-ribulose-5-phosphate <-> D-Xylulose5-phosphate in the cytosol. L-ribulose-5-phosphate 4-epimerase (EC 5.1.3.4), encoded by KN046818_1_161 or KN046818_1_4440 or KN046818_1_517.
- beta-L-Arabinose <-> L-Ribulose in the cytosol. L-Arabinose aldose-ketose-isomerase (EC 5.3.1.4), encoded by KN046818_1_518.
- alpha-L-Arabinose <-> L-Ribulose in the cytosol. L-Arabinose aldose-ketose-isomerase (EC 5.3.1.4), encoded by KN046818_1_518.
- ATP + alpha-D-Ribulose -> H+ + ADP + D-Ribulose5-phosphate in the cytosol. ATP:D-ribulose 5-phosphotransferase (EC 2.7.1.16), encoded by KN046818_1_519.

Genes: KN046818_1_519, KN046818_1_518, KN046818_1_161, KN046818_1_4440, KN046818_1_517

Subsystem: L-arabinose degradation I